One subsystem of 1247414.3 (emmamglass/Bacterial_Pathogens_GENRE_Database), a genome-scale metabolic model of Neisseria gonorrhoeae NG-k51.05: 4 reactions and 5 genes.
The model file names no subsystems; reactions are grouped by the subsystem or pathway that their identifiers have in BiGG, VMH, KEGG or MetaCyc, so a group may be only a fragment of its pathway.
The model names genes by KEGG entries, such as calo:Cal7507_4477. These are probably homologs, not this organism's own genes.

reaction | equation | compartment | EC | gene rule | PMID
4-Glutathionyl Cyclophosphamide Hydrolase | Aldophosphamide + GSH <=> 4-Glutathionyl cyclophosphamide + H2O | cytosol | 2.5.1.18 | calo:Cal7507_4477 or pin:Ping_1043 | -
2-phenyl-1,3-propanediol monocarbamate:NAD+ oxidoreductase | 2-Phenyl-1,3-propanediol monocarbamate + NAD <=> 3-Carbamoyl-2-phenylpropionaldehyde + NADH + H+ | cytosol | 1.1.1.1 | ngk:NGK_1317 or std:SPPN_10495 or nmz:NMBNZ0533_1293 | -
4-hydroxy-5-phenyltetrahydro-1,3-oxazin-2-one:NAD+ oxidoreductase | 4-Hydroxy-5-phenyltetrahydro-1,3-oxazin-2-one + NAD => 5-Phenyl-1,3-oxazinane-2,4-dione + NADH + H+ | cytosol | 1.1.1.1 | ngk:NGK_1317 or std:SPPN_10495 or nmz:NMBNZ0533_1293 | -
alcophosphamide:NAD+ oxidoreductase | NADH + H+ + Aldophosphamide <=> Alcophosphamide + NAD | cytosol | 1.1.1.1 | ngk:NGK_1317 or std:SPPN_10495 or nmz:NMBNZ0533_1293 | -

Subsystem: Drug metabolism - cytochrome P450